CYTOCHROME METABOLISM in an organism or community that the file does not name
Subsystem of reduced_model_S40 (LewisLabUCSD/iCHO3K), a genome-scale metabolic model of an organism or community that the file does not name. It holds 7 reactions and 18 genes.

1. Fatty acid omega-hydroxylase (FAH3), EC 1.14.13.
   H+ + o2 + NADPH + hexadecanoate (n-c16:0) => h2o + NADP+ + omega hydroxy hexadecanoate (n-c16:0)  (cytosol)
   Genes: LOC100767149 or LOC100767921 or LOC100768211 or LOC100768783 or LOC100750743

2. cytochrome P450 2A6 (P4502A6)
   H+ + o2 + NADPH + coumarin; 2h-1-benzopyran-2-one => h2o + NADP+ + umbelliferone; 7-hydroxy-2h-1-benzopyran-2-one  (cytosol)
   Genes: Cyp2a17 or LOC100772358

3. cytochrome P450 2C18 (P4502C18)
   H+ + 0.5 o2 + NADPH + antipyrene c => NADP+ + dmantipyrine c + methanol  (cytosol)
   Genes: (LOC100754462 or LOC100755851 or LOC100753681 or LOC100750508 or LOC100771066 or LOC100765891) and Por

4. cytochrome P450 2C9 (P4502C9)
   H+ + o2 + NADPH + tolbutamide c => h2o + NADP+ + 4mtolbutamide c  (cytosol)
   Genes: LOC100754177

5. cytochrome P450 2D6 (P4502D6)
   H+ + o2 + NADPH + debrisoquine c => h2o + NADP+ + 4hdebrisoquine c  (cytosol)
   Genes: LOC100750508 or LOC100771066 or LOC100751269

6. cytochrome P450 2F1 (P4502F1)
   H+ + o2 + NADPH + naphthalene => h2o + NADP+ + naphthalene epoxide  (cytosol)
   Genes: LOC100771787

7. cytochrome p450 4F12/4F2 (P4504F123r)
   o2 + H+ + NADPH + ebastine c => h2o + NADP+ + hydroxylated ebastine  (endoplasmic reticulum)
   Genes: LOC100766524